Organism: Homo sapiens
Category: Metabolic

Reactions and transport:
1. NADH + Dihydroxyacetone phosphate + Hydrogen Ion => NAD + Glycerol 3-phosphate; catalyst: Glycerol-3-phosphate dehydrogenase [NAD(+)], cytoplasmic (GPD1)
2. Gondoyl-CoA + Glycerol 3-phosphate => Coenzyme A + LPA(20:1(11Z)/0:0); catalyst: Glycerol-3-phosphate acyltransferase 1, mitochondrial (GPAM)
3. LPA(20:1(11Z)/0:0) + Myristoleoyl-CoA => Coenzyme A + PA(20:1(11Z)/14:1(9Z)); catalyst: 1-acyl-sn-glycerol-3-phosphate acyltransferase alpha (AGPAT1)
4. Water + PA(20:1(11Z)/14:1(9Z)) => Phosphate + DG(20:1(11Z)/14:1(9Z)/0:0); catalyst: Phosphatidate phosphatase LPIN1 (LPIN1)
5. alpha-Linolenoyl-CoA + DG(20:1(11Z)/14:1(9Z)/0:0) => Coenzyme A + TG(20:1(11Z)/14:1(9Z)/18:3(9Z,12Z,15Z)); catalyst: Diacylglycerol O-acyltransferase 1 (DGAT1)

Linked pathways:
Glycolysis via Dihydroxyacetone phosphate

Proteins:
Glycerol-3-phosphate acyltransferase 1, mitochondrial (GPAM, Q9HCL2); Glycerol-3-phosphate dehydrogenase [NAD(+)], cytoplasmic (GPD1, P21695); 1-acyl-sn-glycerol-3-phosphate acyltransferase alpha (AGPAT1, Q99943); Diacylglycerol O-acyltransferase 1 (DGAT1, O75907); Phosphatidate phosphatase LPIN1 (LPIN1, Q14693)

Metabolites:
Coenzyme A; DG(20:1(11Z)/14:1(9Z)/0:0); Dihydroxyacetone phosphate; Glycerol 3-phosphate; Gondoyl-CoA; Hydrogen Ion; LPA(20:1(11Z)/0:0); Myristoleoyl-CoA; NAD; NADH; PA(20:1(11Z)/14:1(9Z)); Phosphate; TG(20:1(11Z)/14:1(9Z)/18:3(9Z,12Z,15Z)); Water; alpha-Linolenoyl-CoA

Description:
A triglyceride (TG, triacylglycerol, TAG, or triacylglyceride) is an ester derived from glycerol and three fatty acids. Triglycerides are the main constituents of body fat in humans and other animals, as well as vegetable fat. They are also present in the blood to enable the bidirectional transference of adipose fat and blood glucose from the liver, and are a major component of human skin oils. (Wikipedia) De novo biosynthesis of triglycerides is also known as the phosphatidic acid pathway, and it is mainly associated with the liver and adipose tissue. All membrane-localized enzymes are coloured dark green in the image. First, dihydroxyacetone phosphate (or glycerone phosphate) from glycolysis is used by the cytosolic enzyme glycerol-3-phosphate dehydrogenase [NAD(+)] to synthesize sn-glycerol 3-phosphate. Second, the mitochondrial outer membrane enzyme glycerol-3-phosphate acyltransferase esterifies an acyl-group to the sn-1 position of sn-glycerol 3-phosphate to form 1-acyl-sn-glycerol 3-phosphate (lysophosphatidic acid or LPA). The next three steps are localized to the endoplasmic reticulum membrane. The enzyme 1-acyl-sn-glycerol-3-phosphate acyltransferase converts LPA into phosphatidic acid (1,2-diacyl-sn-glycerol 3-phosphate) by esterifying an acyl-group to the sn-2 position of the glycerol backbone. Next, magnesium-dependent phosphatidate phosphatase catalyzes the conversion of phosphatidic acid into diacylglycerol. Last, the enzyme diacylglycerol O-acyltransferase synthesizes triacylglycerol from diacylglycerol and a fatty acyl-CoA.

References:
PMID 18238778, PMID 21873652, PMID 16214399, PMID 8944226, PMID 24549054, PMID 7772607, PMID 14702039, PMID 17974005

Pathway: De Novo Triacylglycerol Biosynthesis TG(20:1(11Z)/14:1(9Z)/18:3(9Z,12Z,15Z)) (SMP0022687, PW023562)